AGORA2 Escherichia coli 2731150: Phenylalanine metabolism
Organism: Escherichia coli 2731150
35 reactions and 39 genes.

reaction | equation | compartment | EC | gene rule | PMID
3HCINNMH: 3-hydroxycinnamate hydroxylase | 3-hydroxycinnamic acid + H+ + NADH + O2 → 2,3-dihydroxicinnamic acid + H2O + NAD+ | cytosol | 1.14.13.- | EC2731150_RS03835 | -
DHCINDO: 2,3-dihydroxycinnamate 1,2-dioxygenase | 2,3-dihydroxicinnamic acid + O2 → H+ + 2-hydroxy-6-ketononatrienedioate | cytosol | 1.13.11.16 | EC2731150_RS03840 | -
HKNTDH: 2-hydroxy-6-ketononotrienedioate hydrolase | H2O + 2-hydroxy-6-ketononatrienedioate → Fumarate + H+ + 2-Oxopent-4-enoate | cytosol | 3.7.1.14 | EC2731150_RS03845 | -
OP4ENH: 2-oxopent-4-enoate hydratase | H2O + 2-Oxopent-4-enoate → 4-Hydroxy-2-oxopentanoate | cytosol | 4.2.1.80 | EC2731150_RS03850 or WP_000160710.1 | -
HOPNTAL: 4-hydroxy-2-oxopentanoate aldolase | 4-Hydroxy-2-oxopentanoate → Acetaldehyde + Pyruvate | cytosol | 4.1.3.39 | (EC2731150_RS03860 or WP_001727470.1) or (WP_001727470.1 or EC2731150_RS03860) | -
3HPPPNH: 3-(3-hydroxy-phenyl)propionate hydroxylase | 3-(3-hydroxy-phenyl)propionate + H+ + NADH + O2 → 3-(2,3-Dihydroxyphenyl)propanoate + H2O + NAD+ | cytosol | 1.14.13.- | EC2731150_RS03835 | -
HPPPNDO: 2,3-dihydroxypheylpropionate 1,2-dioxygenase | 3-(2,3-Dihydroxyphenyl)propanoate + O2 → H+ + 2-Hydroxy-6-oxonona-2,4-diene-1,9-dioate | cytosol | 1.13.11.16 | EC2731150_RS03840 | -
HKNDDH: 2-hydroxy-6-ketonona-2,4-dienedioic acid hydrolase | H2O + 2-Hydroxy-6-oxonona-2,4-diene-1,9-dioate → H+ + 2-Oxopent-4-enoate + Succinate | cytosol | 3.7.1.- | EC2731150_RS03845 | -
CINNDO: Cinnamate dioxygenase | trans-Cinnamate + H+ + NADH + O2 → cis-3-(3-carboxyethenyl)-3,5-cyclohexadiene-1,2-diol + NAD+ | cytosol | 1.14.12.19, 1.14.12.- | EC2731150_RS16425 or EC2731150_RS16430 | -
DHCIND: 2,3-dihydroxycinnamate dehydrogenase | cis-3-(3-carboxyethenyl)-3,5-cyclohexadiene-1,2-diol + NAD+ → 2,3-dihydroxicinnamic acid + H+ + NADH | cytosol | 1.3.1.87 | EC2731150_RS16440 | -
DDPA: 3-deoxy-D-arabino-heptulosonate 7-phosphate synthetase | D-Erythrose 4-phosphate + H2O + Phosphoenolpyruvate → 2-Dehydro-3-deoxy-D-arabino-heptonate 7-phosphate + phosphate | cytosol | 4.1.2.15 | (EC2731150_RS05915 or EC2731150_RS11710 or EC2731150_RS16770) and unknown genes | -
DHQS: 3-dehydroquinate synthase | 2-Dehydro-3-deoxy-D-arabino-heptonate 7-phosphate → 3-Dehydroquinate + phosphate | cytosol | 4.2.3.4 | WP_001735806.1 or EC2731150_RS21155 | -
DHQTi: 3-dehydroquinate dehydratase, irreversible | 3-Dehydroquinate → 3-Dehydroshikimate + H2O | cytosol | 4.2.1.10 | EC2731150_RS11645 | -
SHK3Dr: shikimate dehydrogenase | 3-Dehydroshikimate + H+ + NADPH ⇌ NADP+ + Shikimate | cytosol | 1.1.1.25 | EC2731150_RS20605 or EC2731150_RS11640 or WP_000451243.1 or WP_000383469.1 | -
SHK3OR: shikimate:NAD+ 3-oxidoreductase | NAD+ + Shikimate ⇌ 3-Dehydroshikimate + H+ + NADH | cytosol | - | WP_000383469.1 | -
SHKK: shikimate kinase | ATP + Shikimate → ADP + H+ + Shikimate 5-phosphate | cytosol | 2.7.1.71 | 1116007.3.4227_1.peg | -
PSCVT: 3-phosphoshikimate 1-carboxyvinyltransferase | Phosphoenolpyruvate + Shikimate 5-phosphate ⇌ 5-O-(1-Carboxyvinyl)-3-phosphoshikimate + phosphate | cytosol | 2.5.1.19 | 1116007.3.1416_6.peg | -
CHORS: chorismate synthase | 5-O-(1-Carboxyvinyl)-3-phosphoshikimate → chorismate + phosphate | cytosol | 4.2.3.5 | 1116007.3.3021.peg | -
CHORM: chorismate mutase | chorismate → Prephenate | cytosol | 5.4.99.5 | 1116007.3.3328_10_13.peg or 1116007.3.3329_10_23.peg | -
LAGAT: L-arogenate aminotransferase | L-Arogenate + 2-Oxoglutarate ⇌ L-glutamate + Prephenate | cytosol | - | EC2731150_RS19580 or WP_001301395.1 | -
DHPHEOGAT: 3,4-Dihydroxy-L-phenylalanine:2-oxoglutarate aminotransferase | 2 L-dopa + 2 2-Oxoglutarate ⇌ 2 3-(4-hydroxyphenyl)pyruvate + 2 L-glutamate + O2 | cytosol | - | WP_001735069.1 | -
PHETA1: Phenylalanine Transaminase | 2-Oxoglutarate + L-phenylalanine ⇌ L-glutamate + keto-phenylpyruvate | cytosol | 2.6.1.1, 2.6.1.42, 2.6.1.5, 2.6.1.57, 2.6.1.58, 2.6.1.9 | 1116007.3.1437_21.peg or 1116007.3.2640_20.peg or 1116007.3.4978_16.peg | -
PPOR: Phenylpyruvate:Oxygen Oxidoreductase (Hydroxylating, Decarboxylating) | O2 + keto-phenylpyruvate → 2-Hydroxyphenylacetate + CO2 | cytosol | 1.13.11.27 | EC2731150_RS25690 or EC2731150_RS25690 | -
LARGNAT: L-arogenate:2-oxoglutarate aminotransferase | L-Arogenate + Oxaloacetate ⇌ L-aspartate + Prephenate | cytosol | 2.6.1.57 | 1116007.3.1437_21.peg or 1116007.3.2640_20.peg or 1116007.3.4978_16.peg | -
PPNDH: prephenate dehydratase | H+ + Prephenate → CO2 + H2O + keto-phenylpyruvate | cytosol | 4.2.1.51 | 1116007.3.3328_10_13.peg | -
QUI3OR: L-quinate:NADP+ 3-oxidoreductase | NADP+ + Quinate ⇌ 3-Dehydroquinate + H+ + NADPH | cytosol | - | WP_000383469.1 | -
QUI5OR: Quinate:NAD+ 5-oxidoreductase | NAD+ + Quinate ⇌ 3-Dehydroquinate + H+ + NADH | cytosol | - | WP_000383469.1 | -
MELTOX: Melilotate 3-monooxygenase | H+ + Melilotate + NADH + O2 → 3-(2,3-Dihydroxyphenyl)propanoate + H2O + NAD+ | cytosol | 1.14.13.4 | EC2731150_RS03835 | -
PHYCBOXL: L-Phenylalanine Carboxy-Lyase | H+ + L-phenylalanine → CO2 + 2-phenylethanamine | cytosol | 4.1.1.28, 4.1.1.53 | WP_001005586.1 or EC2731150_RS24435 | -
PPPNDO: Phenylpropanoate Dioxygenase | H+ + NADH + O2 + Phenylpropanoate → cis-3-(3-carboxyethyl)-3,5-cyclohexadiene-1,2-diol + NAD+ | cytosol | 1.14.12.19 | EC2731150_RS16425 or EC2731150_RS16430 or (EC2731150_RS16435 and EC2731150_RS16445) | -
DHPPD: 2,3-dihydroxyphenylpropionate dehydrogenase | cis-3-(3-carboxyethyl)-3,5-cyclohexadiene-1,2-diol + NAD+ → 3-(2,3-Dihydroxyphenyl)propanoate + H+ + NADH | cytosol | 1.3.1.87 | EC2731150_RS16440 | -
r0545: Phenylacetaldehyde:NAD+ Oxidoreductase Phenylalanine Metabolism Styrene Degradation | H2O + NAD+ + phenylacetaldehyde → 2 H+ + NADH + phenylacetate | cytosol | 1.2.1.5 | WP_001735190.1 or EC2731150_RS09775 | -
PACCOAL: Phenylacetate Coenzyme A Ligase | ATP + CoA + phenylacetate → AMP + phenylacetyl-CoA(4-) + Diphosphate | cytosol | 6.2.1.30 | EC2731150_RS09855 | -
PHACOAO: predicted multicomponent oxygenase/reductase subunit for phenylacetic acid degradation | H2O + O2 + phenylacetyl-CoA(4-) → cis-dihydrodiol derivative of phenylacetyl-CoA | cytosol | 1.14.13.149 | - | -
KACOAT2: Beta-ketoadipyl-CoA thiolase | CoA + cis-dihydrodiol derivative of phenylacetyl-CoA + H2O → Acetyl-CoA + 3-hydroxyadipyl-CoA | cytosol | 2.3.1.16 | - | -